A KEGG organism pathway
Organism: Salmonella enterica subsp. enterica serovar Paratyphi C (Prokaryotes > Bacteria > Enterobacteria > Salmonella)
Projected from a reference pathway through KEGG orthologs, so not all of it need apply to this organism.

Reaction sequence 1:
1) 3,4-Dihydroxyphenylacetate => 2-Hydroxy-5-carboxymethylmuconate semialdehyde. 3,4-Dihydroxyphenylacetate + Oxygen <=> 2-Hydroxy-5-carboxymethylmuconate semialdehyde (R03303, EC 1.13.11.15). Catalysed by 3,4-dihydroxyphenylacetate 2,3-dioxygenase: hpcB (SPC_2647).
2) 2-Hydroxy-5-carboxymethylmuconate semialdehyde => 5-Carboxymethyl-2-hydroxymuconate. 2-Hydroxy-5-carboxymethylmuconate semialdehyde + NAD+ + H2O <=> 5-Carboxymethyl-2-hydroxymuconate + NADH + H+ (R04418, EC 1.2.1.60). Catalysed by 5-carboxymethyl-2-hydroxymuconic-semialdehyde dehydrogenase: hpaE (SPC_2648).
3) 5-Carboxymethyl-2-hydroxymuconate <=> 5-Carboxy-2-oxohept-3-enedioate (R04379, EC 5.3.3.10). Catalysed by 5-carboxymethyl-2-hydroxymuconate isomerase: hpcD (SPC_2646).
4) 5-Carboxy-2-oxohept-3-enedioate => 2-Hydroxyhepta-2,4-dienedioate. 5-Carboxy-2-oxohept-3-enedioate <=> 2-Hydroxyhepta-2,4-dienedioate + CO2 (R04380, EC 4.1.1.68). Catalysed by 5-oxopent-3-ene-1,2,5-tricarboxylate decarboxylase / 2-hydroxyhepta-2,4-diene-1,7-dioate isomerase: hpaG (SPC_2649).
5) 2-Hydroxyhepta-2,4-dienedioate => 2-Oxohept-3-enedioate. 2-Oxohept-3-enedioate <=> 2-Hydroxyhepta-2,4-dienedioate (R04134, EC 5.3.3.-). Catalysed by 5-oxopent-3-ene-1,2,5-tricarboxylate decarboxylase / 2-hydroxyhepta-2,4-diene-1,7-dioate isomerase: hpaG.

Further reactions:
* Acetaldehyde => Acetyl-CoA. Acetaldehyde + CoA + NAD+ <=> Acetyl-CoA + NADH + H+ (R00228, EC 1.2.1.10). Catalysed by acetaldehyde dehydrogenase / alcohol dehydrogenase: adh (SPC_1980).
* Phenol => 4-Hydroxybenzoate. 4-Hydroxybenzoate <=> Phenol + CO2 (R01238, EC 4.1.1.61). Catalysed by flavin prenyltransferase: ubiX (SPC_1350), SPC_2963; vanillate/4-hydroxybenzoate decarboxylase subunit D: SPC_2965.
* 4-Hydroxyphenylacetate => 3,4-Dihydroxyphenylacetate. 4-Hydroxyphenylacetate + Oxygen + NADH + H+ <=> 3,4-Dihydroxyphenylacetate + NAD+ + H2O (R02698, EC 1.14.14.9). Catalysed by 4-hydroxyphenylacetate 3-monooxygenase: hpaB (SPC_2651); flavin reductase (NADH): hpaC (SPC_2652).
* 1-Hydroxymethylnaphthalene => 1-Naphthaldehyde. 1-Hydroxymethylnaphthalene + NAD+ <=> 1-Naphthaldehyde + NADH + H+ (R06917, EC 1.1.1.1). Catalysed by S-(hydroxymethyl)glutathione dehydrogenase / alcohol dehydrogenase: SPC_2108; acetaldehyde dehydrogenase / alcohol dehydrogenase: adh; alcohol dehydrogenase, propanol-preferring: adhP (SPC_2171); alcohol dehydrogenase: SPC_4148.
* (2-Naphthyl)methanol => 2-Naphthaldehyde. (2-Naphthyl)methanol + NAD+ <=> 2-Naphthaldehyde + NADH + H+ (R06927, EC 1.1.1.1). Catalysed by S-(hydroxymethyl)glutathione dehydrogenase / alcohol dehydrogenase: SPC_2108; acetaldehyde dehydrogenase / alcohol dehydrogenase: adh; alcohol dehydrogenase, propanol-preferring: adhP; alcohol dehydrogenase: SPC_4148.

This pathway is Degradation of aromatic compounds - Salmonella enterica subsp. enterica serovar Paratyphi C.
KEGG pathway sei01220
Class: Pathway map

Microorganisms are known to be capable of degrading diverse chemical substances including man-made chemicals in the environment that are mostly aromatic compounds. This diagram illustrates combination patterns of reaction modules for biodegradation of aromatic compounds, consisting of three main types of ring dihydroxylation modules, followed by meta- or ortho-cleavage modules, together with an optional preprocessing module for converting methyl group to carboxyl group on the aromatic ring.

Modules complete in this genome:
* Homoprotocatechuate degradation, homoprotocatechuate => 2-oxohept-3-enedioate (M00533)
